# Microbial metabolism in diverse environments - Xanthomonas sp. GW (part 1 of 2)
KEGG pathway xag01120
Organism: Xanthomonas sp. GW (Prokaryotes > Bacteria > other Gammaproteobacteria > Xanthomonas)
Projected from a reference pathway through KEGG orthologs, so not all of it need apply to this organism.
Class: Pathway map

Pentose phosphate pathway (Pentose phosphate cycle) (module M00004, complete in this genome)
1) beta-D-Glucose 6-phosphate <=> D-Glucono-1,5-lactone 6-phosphate. beta-D-Glucose 6-phosphate + NADP+ <=> D-Glucono-1,5-lactone 6-phosphate + NADPH + H+ (R02736, EC 1.1.1.363, 1.1.1.49). Catalysed by glucose-6-phosphate 1-dehydrogenase: HEP73_02618, HEP73_04193. Alternatively: beta-D-Glucose 6-phosphate + NAD+ <=> D-Glucono-1,5-lactone 6-phosphate + NADH + H+ (R10907, EC 1.1.1.363). Catalysed by glucose-6-phosphate 1-dehydrogenase: HEP73_02618, HEP73_04193.
2) D-Glucono-1,5-lactone 6-phosphate <=> 6-Phospho-D-gluconate. D-Glucono-1,5-lactone 6-phosphate + H2O <=> 6-Phospho-D-gluconate (R02035, EC 3.1.1.31). Catalysed by 6-phosphogluconolactonase: HEP73_02620.
3) 6-Phospho-D-gluconate <=> D-Ribulose 5-phosphate. 6-Phospho-D-gluconate + NADP+ <=> D-Ribulose 5-phosphate + CO2 + NADPH + H+ (R01528, EC 1.1.1.44). Catalysed by 6-phosphogluconate dehydrogenase: HEP73_00785. Alternatively: 6-Phospho-D-gluconate + NAD+ <=> D-Ribulose 5-phosphate + CO2 + NADH + H+ (R10221, EC 1.1.1.343). Catalysed by 6-phosphogluconate dehydrogenase: HEP73_00785.
4) D-Ribulose 5-phosphate <=> D-Xylulose 5-phosphate (R01529, EC 5.1.3.1). Catalysed by ribulose-phosphate 3-epimerase: HEP73_03981.
5) From the product of step 3: D-Ribulose 5-phosphate <=> D-Ribose 5-phosphate. D-Ribose 5-phosphate <=> D-Ribulose 5-phosphate (R01056, EC 5.3.1.6). Catalysed by ribose 5-phosphate isomerase A: rpiA (HEP73_00947); ribose 5-phosphate isomerase B: HEP73_00092.
6) D-Ribose 5-phosphate + D-Xylulose 5-phosphate <=> Sedoheptulose 7-phosphate + D-Glyceraldehyde 3-phosphate. Sedoheptulose 7-phosphate + D-Glyceraldehyde 3-phosphate <=> D-Ribose 5-phosphate + D-Xylulose 5-phosphate (R01641, EC 2.2.1.1). Catalysed by transketolase: tktA (HEP73_00987).
7) Sedoheptulose 7-phosphate + D-Glyceraldehyde 3-phosphate <=> D-Erythrose 4-phosphate + D-Fructose 6-phosphate (R08575, EC 2.2.1.2). Catalysed by transaldolase: HEP73_03456.
8) D-Erythrose 4-phosphate + D-Xylulose 5-phosphate <=> D-Fructose 6-phosphate + D-Glyceraldehyde 3-phosphate. D-Fructose 6-phosphate + D-Glyceraldehyde 3-phosphate <=> D-Erythrose 4-phosphate + D-Xylulose 5-phosphate (R01067, EC 2.2.1.1). Catalysed by transketolase: tktA.
9) D-Fructose 6-phosphate <=> alpha-D-Glucose 6-phosphate. alpha-D-Glucose 6-phosphate <=> D-Fructose 6-phosphate (R13199, EC 5.3.1.9). Catalysed by glucose-6-phosphate isomerase: HEP73_02469.
10) alpha-D-Glucose 6-phosphate <=> beta-D-Glucose 6-phosphate (R02739, EC 5.1.3.15, 5.3.1.9). Catalysed by glucose-6-phosphate 1-epimerase: HEP73_00180; glucose-6-phosphate isomerase: HEP73_02469.

Methylcitrate cycle (module M00982, complete in this genome)
1) Oxaloacetate + Propanoyl-CoA <=> 2-Methylcitrate. 2-Methylcitrate + CoA <=> Propanoyl-CoA + Oxaloacetate + H2O (R00931, EC 2.3.3.5). Catalysed by 2-methylcitrate synthase: HEP73_03222.
2) 2-Methylcitrate <=> 2-Methyl-trans-aconitate. 2-Methylcitrate <=> 2-Methyl-trans-aconitate + H2O (R11263, EC 4.2.1.117). Catalysed by 2-methylcitrate dehydratase (2-methyl-trans-aconitate forming): HEP73_03221.
3) 2-Methyl-trans-aconitate <=> (Z)-But-2-ene-1,2,3-tricarboxylate (R11264, EC 5.3.3.-). Catalysed by 2-methylaconitate isomerase: HEP73_03218.
4) (Z)-But-2-ene-1,2,3-tricarboxylate <=> (2S,3R)-3-Hydroxybutane-1,2,3-tricarboxylate. (2S,3R)-3-Hydroxybutane-1,2,3-tricarboxylate <=> (Z)-But-2-ene-1,2,3-tricarboxylate + H2O (R04425, EC 4.2.1.99). Catalysed by aconitate hydratase 2 / 2-methylisocitrate dehydratase: acnB (HEP73_02385); aconitate hydratase A / 2-methylisocitrate dehydratase: acnA (HEP73_02388).
5) (2S,3R)-3-Hydroxybutane-1,2,3-tricarboxylate <=> Succinate. (2S,3R)-3-Hydroxybutane-1,2,3-tricarboxylate <=> Pyruvate + Succinate (R00409, EC 4.1.3.30). Catalysed by isocitrate/methylisocitrate lyase: aceA (HEP73_00305); methylisocitrate lyase: HEP73_03224.
6) Succinate <=> Fumarate. Quinone + Succinate <=> Hydroquinone + Fumarate (R02164, EC 1.3.5.1). Catalysed by succinate dehydrogenase flavoprotein subunit: sdhA (HEP73_02613); succinate dehydrogenase iron-sulfur subunit: sdhB (HEP73_02612); succinate dehydrogenase cytochrome b subunit: sdhC (HEP73_02615); succinate dehydrogenase membrane anchor subunit: sdhD (HEP73_02614).
7) Fumarate <=> (S)-Malate. (S)-Malate <=> Fumarate + H2O (R01082, EC 4.2.1.2). Catalysed by fumarate hydratase, class I: fumB (HEP73_01849); fumarate hydratase, class II: aspA (HEP73_01917).
8) (S)-Malate <=> Oxaloacetate. (S)-Malate + NAD+ <=> Oxaloacetate + NADH + H+ (R00342, EC 1.1.1.37). Catalysed by malate dehydrogenase: mdh (HEP73_03352).

Entner-Doudoroff pathway, glucose-6P => glyceraldehyde-3P + pyruvate (module M00008, complete in this genome)
1) beta-D-Glucose 6-phosphate <=> D-Glucono-1,5-lactone 6-phosphate. Reaction R02736 (HEP73_02618, HEP73_04193), as in step 1 of module M00004.
2) D-Glucono-1,5-lactone 6-phosphate <=> 6-Phospho-D-gluconate. Reaction R02035 (HEP73_02620), as in step 2 of module M00004.
3) 6-Phospho-D-gluconate <=> 2-Dehydro-3-deoxy-6-phospho-D-gluconate. 6-Phospho-D-gluconate <=> 2-Dehydro-3-deoxy-6-phospho-D-gluconate + H2O (R02036, EC 4.2.1.12). Catalysed by phosphogluconate dehydratase: HEP73_02621.
4) 2-Dehydro-3-deoxy-6-phospho-D-gluconate <=> D-Glyceraldehyde 3-phosphate + Pyruvate (R05605, EC 4.1.2.14). Catalysed by 2-dehydro-3-deoxyphosphogluconate aldolase / (4S)-4-hydroxy-2-oxoglutarate aldolase: HEP73_02622.

Assimilatory sulfate reduction, sulfate => H2S (module M00176, complete in this genome)
1) Sulfate <=> Adenylyl sulfate. ATP + Sulfate <=> Diphosphate + Adenylyl sulfate (R00529, EC 2.7.7.4). Catalysed by bifunctional enzyme CysN/CysC: HEP73_01054; sulfate adenylyltransferase subunit 2: HEP73_01053.
2) Adenylyl sulfate <=> 3'-Phosphoadenylyl sulfate. ATP + Adenylyl sulfate <=> ADP + 3'-Phosphoadenylyl sulfate (R00509, EC 2.7.1.25). Catalysed by bifunctional enzyme CysN/CysC: HEP73_01054.
3) 3'-Phosphoadenylyl sulfate <=> Sulfite. Thioredoxin + 3'-Phosphoadenylyl sulfate <=> Thioredoxin disulfide + Sulfite + Adenosine 3',5'-bisphosphate (R02021, EC 1.8.4.8). Catalysed by phosphoadenosine phosphosulfate reductase: HEP73_01050.
4) Sulfite <=> Hydrogen sulfide. Hydrogen sulfide + 3 NADP+ + 3 H2O <=> Sulfite + 3 NADPH + 3 H+ (R00858, EC 1.8.1.2). Catalysed by sulfite reductase (NADPH) flavoprotein alpha-component: HEP73_00376, HEP73_01052, HEP73_01396; sulfite reductase (NADPH) hemoprotein beta-component: HEP73_01051.

Assimilatory nitrate reduction, nitrate => ammonia (module M00531, complete in this genome)
1) Nitrate <=> Nitrite. Nitrite + Acceptor + H2O <=> Nitrate + Reduced acceptor (R00798, EC 1.7.99.-). Catalysed by assimilatory nitrate reductase catalytic subunit: HEP73_00704.
2) Nitrite <=> Ammonia. Ammonia + 3 NAD+ + 2 H2O <=> Nitrite + 3 NADH + 3 H+ (R00787, EC 1.7.1.4). Catalysed by nitrite reductase [NAD(P)H] small subunit: HEP73_00703; nitrite reductase [NAD(P)H] large subunit: HEP73_00702. Alternatively: Ammonia + 3 NADP+ + 2 H2O <=> Nitrite + 3 NADPH + 3 H+ (R00789, EC 1.7.1.4). Catalysed by nitrite reductase [NAD(P)H] small subunit: HEP73_00703; nitrite reductase [NAD(P)H] large subunit: HEP73_00702.

Reductive pentose phosphate cycle (Calvin cycle) (module M00165, partly present)
1) CO2 + D-Ribulose 1,5-bisphosphate <=> 3-Phospho-D-glycerate. Reaction R00024. No gene is listed for this step.
2) 3-Phospho-D-glycerate <=> 3-Phospho-D-glyceroyl phosphate. ATP + 3-Phospho-D-glycerate <=> ADP + 3-Phospho-D-glyceroyl phosphate (R01512, EC 2.7.2.3). Catalysed by phosphoglycerate kinase: HEP73_01026.
3) 3-Phospho-D-glyceroyl phosphate <=> D-Glyceraldehyde 3-phosphate. D-Glyceraldehyde 3-phosphate + Orthophosphate + NAD+ <=> 3-Phospho-D-glyceroyl phosphate + NADH + H+ (R01061, EC 1.2.1.12). Catalysed by glyceraldehyde 3-phosphate dehydrogenase (phosphorylating): gapA (HEP73_01016).
4) D-Glyceraldehyde 3-phosphate <=> Glycerone phosphate (R01015, EC 5.3.1.1). Catalysed by triosephosphate isomerase (TIM): HEP73_02797.
5) D-Glyceraldehyde 3-phosphate + Glycerone phosphate <=> D-Fructose 1,6-bisphosphate. D-Fructose 1,6-bisphosphate <=> Glycerone phosphate + D-Glyceraldehyde 3-phosphate (R01068, EC 4.1.2.13). Catalysed by fructose-bisphosphate aldolase, class I: HEP73_01029.
6) D-Fructose 1,6-bisphosphate <=> D-Fructose 6-phosphate. D-Fructose 1,6-bisphosphate + H2O <=> D-Fructose 6-phosphate + Orthophosphate (R00762, EC 3.1.3.11). Catalysed by fructose-1,6-bisphosphatase I: cbbFC (HEP73_00025).
7) D-Fructose 6-phosphate + D-Glyceraldehyde 3-phosphate <=> D-Erythrose 4-phosphate + D-Xylulose 5-phosphate. Reaction R01067 (tktA), as in step 8 of module M00004.
8) D-Erythrose 4-phosphate + Glycerone phosphate <=> Sedoheptulose 1,7-bisphosphate. Sedoheptulose 1,7-bisphosphate <=> Glycerone phosphate + D-Erythrose 4-phosphate (R01829, EC 4.1.2.13). Catalysed by fructose-bisphosphate aldolase, class I: HEP73_01029.
9) From the product of step 7: D-Erythrose 4-phosphate + D-Fructose 6-phosphate <=> Sedoheptulose 7-phosphate + D-Glyceraldehyde 3-phosphate. Reaction R08575 (HEP73_03456), as in step 7 of module M00004.
10) From the product of step 8: Sedoheptulose 1,7-bisphosphate <=> Sedoheptulose 7-phosphate. Reaction R01845. No gene is listed for this step.
11) Sedoheptulose 7-phosphate + D-Glyceraldehyde 3-phosphate <=> D-Ribose 5-phosphate + D-Xylulose 5-phosphate. Reaction R01641 (tktA), as in step 6 of module M00004.
12) D-Ribose 5-phosphate <=> D-Ribulose 5-phosphate. Reaction R01056 (rpiA, HEP73_00092), as in step 5 of module M00004.
13) From the product of step 11: D-Xylulose 5-phosphate <=> D-Ribulose 5-phosphate. Reaction R01529 (HEP73_03981), as in step 4 of module M00004.
14) D-Ribulose 5-phosphate <=> D-Ribulose 1,5-bisphosphate. Reaction R01523. No gene is listed for this step.

Reductive citrate cycle (Arnon-Buchanan cycle) (module M00173, partly present)
1) Acetyl-CoA <=> Pyruvate. Reaction R01196 or R10866. No gene is listed for this step.
2) Pyruvate <=> Phosphoenolpyruvate. ATP + Pyruvate + H2O <=> AMP + Phosphoenolpyruvate + Orthophosphate (R00199, EC 2.7.9.2). Catalysed by pyruvate, water dikinase: HEP73_02087.
3) Phosphoenolpyruvate <=> Oxaloacetate. Orthophosphate + Oxaloacetate <=> H2O + Phosphoenolpyruvate + CO2 (R00345, EC 4.1.1.31). Catalysed by phosphoenolpyruvate carboxylase: HEP73_03522.
4) Oxaloacetate <=> (S)-Malate. Reaction R00342 (mdh), as in step 8 of module M00982.
5) (S)-Malate <=> Fumarate. Reaction R01082 (fumB, aspA), as in step 7 of module M00982.
6) Fumarate <=> Succinate. Reaction R02164 (sdhA, sdhB, sdhC, sdhD), as in step 6 of module M00982.
7) Succinate <=> Succinyl-CoA. ATP + Succinate + CoA <=> ADP + Orthophosphate + Succinyl-CoA (R00405, EC 6.2.1.5). Catalysed by succinyl-CoA synthetase alpha subunit: sucD (HEP73_01096); succinyl-CoA synthetase beta subunit: HEP73_01095.
8) Succinyl-CoA <=> 2-Oxoglutarate. Reaction R01197. No gene is listed for this step.
9) 2-Oxoglutarate <=> Isocitrate. Isocitrate + NADP+ <=> 2-Oxoglutarate + CO2 + NADPH + H+ (R00267, EC 1.1.1.42). Catalysed by isocitrate dehydrogenase: HEP73_00557.
10) Isocitrate <=> cis-Aconitate. Isocitrate <=> cis-Aconitate + H2O (R01900, EC 4.2.1.3). Catalysed by aconitate hydratase 2 / 2-methylisocitrate dehydratase: acnB; aconitate hydratase A / 2-methylisocitrate dehydratase: acnA.
11) cis-Aconitate <=> Citrate. Citrate <=> cis-Aconitate + H2O (R01325, EC 4.2.1.3). Catalysed by aconitate hydratase 2 / 2-methylisocitrate dehydratase: acnB; aconitate hydratase A / 2-methylisocitrate dehydratase: acnA.
12) Citrate <=> (3S)-Citryl-CoA. Reaction R01322. No gene is listed for this step.
13) (3S)-Citryl-CoA <=> Oxaloacetate + Acetyl-CoA. Reaction R00354. No gene is listed for this step.

Galacturonate degradation, bacteria, galacturonate => pyruvate + glyceraldehyde-3P (module M00631, partly present)
1) D-Galacturonate <=> D-Tagaturonate (R01983, EC 5.3.1.12). Catalysed by glucuronate isomerase: hrmI (HEP73_04351).
2) D-Tagaturonate <=> D-Altronate. Reaction R02555. No gene is listed for this step.
3) D-Altronate <=> 2-Dehydro-3-deoxy-D-gluconate. Reaction R01540. No gene is listed for this step.
4) 2-Dehydro-3-deoxy-D-gluconate <=> 2-Dehydro-3-deoxy-6-phospho-D-gluconate. ATP + 2-Dehydro-3-deoxy-D-gluconate <=> ADP + 2-Dehydro-3-deoxy-6-phospho-D-gluconate (R01541, EC 2.7.1.45). Catalysed by 2-dehydro-3-deoxygluconokinase: HEP73_00049.
5) 2-Dehydro-3-deoxy-6-phospho-D-gluconate <=> Pyruvate + D-Glyceraldehyde 3-phosphate. Reaction R05605 (HEP73_02622), as in step 4 of module M00008.

Further reactions
* Acetyl-CoA <=> Malonyl-CoA. ATP + Acetyl-CoA + HCO3- <=> ADP + Orthophosphate + Malonyl-CoA (R00742, EC 6.4.1.2). Catalysed by acetyl-CoA carboxylase, biotin carboxylase subunit: accC (HEP73_03916); acetyl-CoA carboxylase carboxyl transferase subunit alpha: accA (HEP73_01560); acetyl-CoA carboxylase carboxyl transferase subunit beta: HEP73_02801; acetyl-CoA carboxylase biotin carboxyl carrier protein: HEP73_03914.
* 3-Hydroxypropionyl-CoA <=> Propenoyl-CoA. 3-Hydroxypropionyl-CoA <=> Propenoyl-CoA + H2O (R03045, EC 4.2.1.17). Catalysed by 3-hydroxyacyl-CoA dehydrogenase / enoyl-CoA hydratase / 3-hydroxybutyryl-CoA epimerase: HEP73_02988.
* Propenoyl-CoA <=> Propanoyl-CoA. Propanoyl-CoA + NADP+ <=> Propenoyl-CoA + NADPH + H+ (R00919, EC 1.3.1.-). Catalysed by acrylyl-CoA reductase (NADPH): HEP73_03196.
* Crotonoyl-CoA <=> (S)-3-Hydroxybutanoyl-CoA. (S)-3-Hydroxybutanoyl-CoA <=> Crotonoyl-CoA + H2O (R03026, EC 4.2.1.17). Catalysed by 3-hydroxyacyl-CoA dehydrogenase / enoyl-CoA hydratase / 3-hydroxybutyryl-CoA epimerase: HEP73_02988.
* (S)-3-Hydroxybutanoyl-CoA <=> Acetoacetyl-CoA. (S)-3-Hydroxybutanoyl-CoA + NAD+ <=> Acetoacetyl-CoA + NADH + H+ (R01975, EC 1.1.1.35). Catalysed by 3-hydroxyacyl-CoA dehydrogenase / enoyl-CoA hydratase / 3-hydroxybutyryl-CoA epimerase: HEP73_02988; 3-hydroxyacyl-CoA dehydrogenase: fadB (HEP73_02044).
* Acetoacetyl-CoA <=> Acetyl-CoA. 2 Acetyl-CoA <=> CoA + Acetoacetyl-CoA (R00238, EC 2.3.1.16, 2.3.1.9). Catalysed by acetyl-CoA C-acetyltransferase: HEP73_00252, HEP73_02957; acetyl-CoA acyltransferase: fadA (HEP73_02043).
* 2-Hydroxy-2,4-pentadienoate <=> 4-Hydroxy-2-oxopentanoate. 2-Hydroxy-2,4-pentadienoate + H2O <=> 4-Hydroxy-2-oxopentanoate (R02601, EC 4.2.1.80). Catalysed by 2-keto-4-pentenoate hydratase: HEP73_00084.
* Acetoacetyl-CoA <=> (R)-3-Hydroxybutanoyl-CoA. (R)-3-Hydroxybutanoyl-CoA + NADP+ <=> Acetoacetyl-CoA + NADPH + H+ (R01977, EC 1.1.1.36). Catalysed by acetoacetyl-CoA reductase: HEP73_00872, HEP73_01804.
* Oxaloacetate + Acetyl-CoA <=> Citrate. Citrate + CoA <=> Acetyl-CoA + H2O + Oxaloacetate (R00351, EC 2.3.3.1, 2.3.3.5). Catalysed by citrate synthase: gltA (HEP73_00971), HEP73_03225; 2-methylcitrate synthase: HEP73_03222.
* Isocitrate <=> Oxalosuccinate. Isocitrate + NADP+ <=> Oxalosuccinate + NADPH + H+ (R01899, EC 1.1.1.42). Catalysed by isocitrate dehydrogenase: HEP73_00557.
* Oxalosuccinate <=> 2-Oxoglutarate. Oxalosuccinate <=> 2-Oxoglutarate + CO2 (R00268, EC 1.1.1.42). Catalysed by isocitrate dehydrogenase: HEP73_00557.
* 2-Oxoglutarate <=> L-Glutamate. L-Glutamate + NADP+ + H2O <=> 2-Oxoglutarate + Ammonia + NADPH + H+ (R00248, EC 1.4.1.13). Catalysed by glutamate synthase (NADPH) large chain: gltB (HEP73_00198); glutamate synthase (NADPH) small chain: HEP73_00197.
* 5-Aminopentanoate <=> 5-Oxopentanoate. 5-Aminopentanoate + 2-Oxoglutarate <=> 5-Oxopentanoate + L-Glutamate (R02274, EC 2.6.1.48). Catalysed by 4-aminobutyrate aminotransferase / (S)-3-amino-2-methylpropionate transaminase / 5-aminovalerate transaminase: HEP73_02582.
* 5-Oxopentanoate <=> Glutarate. 5-Oxopentanoate + NAD+ + H2O <=> Glutarate + NADH + H+ (R02401, EC 1.2.1.20). Catalysed by succinate-semialdehyde dehydrogenase / glutarate-semialdehyde dehydrogenase: HEP73_01691.
* Glutaryl-CoA <=> Crotonoyl-CoA. Glutaryl-CoA + Electron-transferring flavoprotein <=> Crotonoyl-CoA + Reduced electron-transferring flavoprotein + CO2 (R02488, EC 1.3.8.6). Catalysed by glutaryl-CoA dehydrogenase: HEP73_01863.
* L-Lysine <=> D-Lysine (R00460, EC 5.1.1.10). Catalysed by amino-acid racemase: ygeA (HEP73_02458).
* Delta1-Piperideine-2-carboxylate <=> L-Pipecolate. L-Pipecolate + NADP+ <=> Delta1-Piperideine-2-carboxylate + NADPH + H+ (R02203, EC 1.5.1.21). Catalysed by delta1-piperideine-2-carboxylate reductase: HEP73_02732.
* L-2-Aminoadipate 6-semialdehyde <=> L-2-Aminoadipate (R13037). Catalysed by L-aminoadipate-semialdehyde dehydrogenase: HEP73_02450.
* 2-Oxoadipate <=> (R)-2-Hydroxyglutarate. 2-Oxoadipate + Oxygen <=> (R)-2-Hydroxyglutarate + CO2 (R13011, EC 1.13.11.93). Catalysed by 2-oxoadipate dioxygenase/decarboxylase: HEP73_00548.
* Glycine <=> L-Serine. 5,10-Methylenetetrahydrofolate + Glycine + H2O <=> Tetrahydrofolate + L-Serine (R00945, EC 2.1.2.1). Catalysed by glycine hydroxymethyltransferase: glyA (HEP73_03582).
* Hydroxypyruvate <=> D-Glycerate. D-Glycerate + NAD+ <=> Hydroxypyruvate + NADH + H+ (R01388, EC 1.1.1.81). Catalysed by glyoxylate/hydroxypyruvate/2-ketogluconate reductase: HEP73_02814.
* D-Glycerate <=> 2-Phospho-D-glycerate. D-Glycerate + ATP <=> 2-Phospho-D-glycerate + ADP (R08572, EC 2.7.1.165). Catalysed by glycerate 2-kinase: HEP73_00121.
* 2-Phospho-D-glycerate <=> Phosphoenolpyruvate. 2-Phospho-D-glycerate <=> Phosphoenolpyruvate + H2O (R00658, EC 4.2.1.11). Catalysed by enolase 1/2/3: eno (HEP73_02535).
* trans-Cinnamate <=> cis-3-(3-Carboxyethenyl)-3,5-cyclohexadiene-1,2-diol. trans-Cinnamate + Oxygen + NADH + H+ <=> cis-3-(3-Carboxyethenyl)-3,5-cyclohexadiene-1,2-diol + NAD+ (R06783, EC 1.14.12.19). Catalysed by 3-phenylpropionate/trans-cinnamate dioxygenase ferredoxin component: HEP73_01403.
* 5-Carboxy-2-pentenoyl-CoA <=> (3S)-3-Hydroxyadipyl-CoA. 5-Carboxy-2-pentenoyl-CoA + H2O <=> (3S)-3-Hydroxyadipyl-CoA (R06942, EC 4.2.1.17). Catalysed by 3-hydroxyacyl-CoA dehydrogenase / enoyl-CoA hydratase / 3-hydroxybutyryl-CoA epimerase: HEP73_02988.
* (3S)-3-Hydroxyadipyl-CoA <=> 3-Oxoadipyl-CoA. (3S)-3-Hydroxyadipyl-CoA + NAD+ <=> 3-Oxoadipyl-CoA + NADH + H+ (R06941, EC 1.1.1.35). Catalysed by 3-hydroxyacyl-CoA dehydrogenase / enoyl-CoA hydratase / 3-hydroxybutyryl-CoA epimerase: HEP73_02988.
* 3-Oxoadipyl-CoA <=> Succinyl-CoA. Succinyl-CoA + Acetyl-CoA <=> CoA + 3-Oxoadipyl-CoA (R00829, EC 2.3.1.16). Catalysed by acetyl-CoA acyltransferase: fadA.
* Acetate <=> Acetyl-CoA. ATP + Acetate + CoA <=> AMP + Diphosphate + Acetyl-CoA (R00235, EC 6.2.1.1). Catalysed by acetyl-CoA synthetase: acs_2 (HEP73_04308).
* 10-Formyltetrahydrofolate <=> 5,10-Methenyltetrahydrofolate. 5,10-Methenyltetrahydrofolate + H2O <=> 10-Formyltetrahydrofolate + H+ (R01655, EC 3.5.4.9). Catalysed by methylenetetrahydrofolate dehydrogenase (NADP+) / methenyltetrahydrofolate cyclohydrolase: HEP73_02059.
* 5,10-Methenyltetrahydrofolate <=> 5,10-Methylenetetrahydrofolate. 5,10-Methylenetetrahydrofolate + NADP+ <=> 5,10-Methenyltetrahydrofolate + NADPH (R01220, EC 1.5.1.5). Catalysed by methylenetetrahydrofolate dehydrogenase (NADP+) / methenyltetrahydrofolate cyclohydrolase: HEP73_02059.
* 5,10-Methylenetetrahydrofolate <=> 5-Methyltetrahydrofolate. 5-Methyltetrahydrofolate + NAD+ <=> 5,10-Methylenetetrahydrofolate + NADH + H+ (R07168, EC 1.5.1.54). Catalysed by methylenetetrahydrofolate reductase (NADH): HEP73_03538.
* (2R)-3-Sulfolactate <=> 3-Sulfopyruvate. (2R)-3-Sulfolactate + NAD+ <=> 3-Sulfopyruvate + NADH + H+ (R07136, EC 1.1.1.37). Catalysed by malate dehydrogenase: mdh.
* D-Galactonate <=> 2-Dehydro-3-deoxy-D-galactonate. D-Galactonate <=> 2-Dehydro-3-deoxy-D-galactonate + H2O (R03033, EC 4.2.1.6). Catalysed by galactonate dehydratase: HEP73_02488.
* L-Aspartate <=> 4-Phospho-L-aspartate. ATP + L-Aspartate <=> ADP + 4-Phospho-L-aspartate (R00480, EC 2.7.2.4). Catalysed by bifunctional aspartokinase / homoserine dehydrogenase 1: HEP73_02447; bifunctional diaminopimelate decarboxylase / aspartate kinase: HEP73_01420.
* 4-Phospho-L-aspartate <=> L-Aspartate 4-semialdehyde. L-Aspartate 4-semialdehyde + Orthophosphate + NADP+ <=> 4-Phospho-L-aspartate + NADPH + H+ (R02291, EC 1.2.1.11). Catalysed by aspartate-semialdehyde dehydrogenase: HEP73_02813.
* 3-Oxopropanoate <=> Acetyl-CoA. 3-Oxopropanoate + CoA + NAD+ <=> Acetyl-CoA + CO2 + NADH + H+ (R00705, EC 1.2.1.18, 1.2.1.27). Catalysed by malonate-semialdehyde dehydrogenase (acetylating) / methylmalonate-semialdehyde dehydrogenase: HEP73_01650.
* 3-Oxopropanoate <=> Acetyl-CoA. 3-Oxopropanoate + CoA + NADP+ <=> Acetyl-CoA + CO2 + NADPH + H+ (R00706, EC 1.2.1.18). Catalysed by malonate-semialdehyde dehydrogenase (acetylating) / methylmalonate-semialdehyde dehydrogenase: HEP73_01650.
* D-Fructose 6-phosphate <=> D-Fructose 1,6-bisphosphate. ATP + D-Fructose 6-phosphate <=> ADP + D-Fructose 1,6-bisphosphate (R00756, EC 2.7.1.11). Catalysed by ATP-dependent phosphofructokinase / diphosphate-dependent phosphofructokinase: HEP73_00922.
* (S)-Malate <=> Pyruvate + CO2. (S)-Malate + NADP+ <=> Pyruvate + CO2 + NADPH + H+ (R00216, EC 1.1.1.40). Catalysed by malate dehydrogenase (oxaloacetate-decarboxylating)(NADP+): maeB (HEP73_00884).
* 2-Oxo-2,3-dihydrofuran-5-acetate <=> 3-Oxoadipate. 2-Oxo-2,3-dihydrofuran-5-acetate + H2O <=> 3-Oxoadipate (R02991, EC 3.1.1.24). Catalysed by 3-oxoadipate enol-lactonase: HEP73_00324.
* 3-(Methylthio)propanoyl-CoA <=> 3-(Methylthio)acryloyl-CoA. 3-(Methylthio)propanoyl-CoA + Acceptor <=> 3-(Methylthio)acryloyl-CoA + Reduced acceptor (R11130, EC 1.3.99.41). Catalysed by 3-(methylsulfanyl)propanoyl-CoA dehydrogenase: HEP73_01785.
* Methanol <=> Formaldehyde. Methanol + 2 Ferricytochrome cL <=> Formaldehyde + 2 Ferrocytochrome cL + 2 H+ (R01146, EC 1.1.2.10). Catalysed by lanthanide-dependent methanol dehydrogenase: HEP73_00749.
* Acetaldehyde <=> Acetate. Acetaldehyde + NADP+ + H2O <=> Acetate + NADPH + H+ (R00711, EC 1.2.1.-). Catalysed by aldehyde dehydrogenase: aldA (HEP73_00031).
* Glycolate <=> Glyoxylate. Glycolate + NADP+ <=> Glyoxylate + NADPH + H+ (R00465, EC 1.1.1.79). Catalysed by glyoxylate/hydroxypyruvate/2-ketogluconate reductase: HEP73_02814.
* Succinate <=> Succinyl-CoA. Succinyl-CoA + Acetate <=> Acetyl-CoA + Succinate (R10343, EC 2.8.3.18). Catalysed by succinyl-CoA:acetate CoA-transferase: HEP73_03896.
* Fumarate + Acetoacetate <=> 4-Fumarylacetoacetate. Acetoacetate + Fumarate <=> 4-Fumarylacetoacetate + H2O (R01364, EC 3.7.1.2). Catalysed by fumarylacetoacetate (FAA) hydrolase: HEP73_03692.
* Pyruvate <=> Phosphoenolpyruvate. ATP + Pyruvate <=> ADP + Phosphoenolpyruvate (R00200, EC 2.7.1.40). Catalysed by pyruvate kinase: pykA (HEP73_01028).
* Pyruvate <=> Acetyl-CoA. Pyruvate + CoA + NAD+ <=> Acetyl-CoA + CO2 + NADH + H+ (R00209, EC 1.2.1.104). Catalysed by pyruvate dehydrogenase E1 component: HEP73_03880; dihydrolipoyl dehydrogenase: HEP73_01908, lpdA (HEP73_03750); pyruvate dehydrogenase E2 component (dihydrolipoyllysine-residue acetyltransferase): HEP73_03751.
* Pyruvate + Succinate semialdehyde <=> 2,4-Dihydroxyhept-2-enedioate. Succinate semialdehyde + Pyruvate <=> 2,4-Dihydroxyhept-2-enedioate (R01647, EC 4.1.2.52). Catalysed by 4-hydroxy-2-oxoheptanedioate aldolase: mphE (HEP73_01138).
* Succinate semialdehyde <=> Succinate. Succinate semialdehyde + NAD+ + H2O <=> Succinate + NADH + H+ (R00713, EC 1.2.1.16). Catalysed by succinate-semialdehyde dehydrogenase / glutarate-semialdehyde dehydrogenase: HEP73_01691.
* Succinate semialdehyde <=> Succinate. Succinate semialdehyde + NADP+ + H2O <=> Succinate + NADPH + H+ (R00714, EC 1.2.1.16, 1.2.1.79). Catalysed by succinate-semialdehyde dehydrogenase / glutarate-semialdehyde dehydrogenase: HEP73_01691.
* L-Glutamate <=> L-Glutamine. 2 L-Glutamate + NADP+ <=> L-Glutamine + 2-Oxoglutarate + NADPH + H+ (R00114, EC 1.4.1.13). Catalysed by glutamate synthase (NADPH) large chain: gltB; glutamate synthase (NADPH) small chain: HEP73_00197.
* L-Glutamate <=> 2-Oxoglutarate. L-Glutamate + NAD+ + H2O <=> 2-Oxoglutarate + Ammonia + NADH + H+ (R00243, EC 1.4.1.2). Catalysed by glutamate dehydrogenase: HEP73_01939.
* 2-Oxoglutarate <=> Succinyl-CoA. 2-Oxoglutarate + CoA + NAD+ <=> Succinyl-CoA + CO2 + NADH + H+ (R08549, EC 1.2.1.105). Catalysed by 2-oxoglutarate dehydrogenase E1 component: HEP73_01910; dihydrolipoyl dehydrogenase: HEP73_01908, lpdA; 2-oxoglutarate dehydrogenase E2 component (dihydrolipoamide succinyltransferase): HEP73_01909.
* 4-Aminobutanoate <=> Succinate semialdehyde. 4-Aminobutanoate + 2-Oxoglutarate <=> Succinate semialdehyde + L-Glutamate (R01648, EC 2.6.1.19). Catalysed by 4-aminobutyrate aminotransferase / (S)-3-amino-2-methylpropionate transaminase / 5-aminovalerate transaminase: HEP73_02582.
* L-Glutamate <=> L-Glutamyl-tRNA(Glu). tRNA(Glu) + L-Glutamate + ATP <=> L-Glutamyl-tRNA(Glu) + Diphosphate + AMP (R05578, EC 6.1.1.17). Catalysed by glutamyl-tRNA synthetase: HEP73_01486.
* L-Glutamyl-tRNA(Glu) <=> (S)-4-Amino-5-oxopentanoate. L-Glutamyl-tRNA(Glu) + NADPH + H+ <=> (S)-4-Amino-5-oxopentanoate + tRNA(Glu) + NADP+ (R04109, EC 1.2.1.70). Catalysed by glutamyl-tRNA reductase: HEP73_03415.
